One subsystem of Path2Models BMID000000140550, a genome-scale metabolic model of Sphingomonas wittichii (strain RW1 / DSM 6014 / JCM 10273): 9 reactions and 13 genes.
The model assigns no subsystems; reactions are grouped by the KEGG pathway of their KEGG reaction, so a group may be only a fragment of its pathway. Arrows are two-way because the pipeline did not curate directions.

reaction | equation | compartment | EC | gene rule | PMID
D-Ribulose-5-phosphate 3-epimerase | D-xylulose 5-phosphate(2-) <-> D-ribulose 5-phosphate(2-) | intracellular | 5.1.3.1 | Swit_1941 or MetaCyc_GHZK_1962_MONOMER | -
UTP:alpha-D-glucose-1-phosphate uridylyltransferase | H(+) + diphosphate(3-) + UDP-D-glucose(2-) <-> H(+) + UTP (3-) + alpha-D-glucose 1-phosphate(2-) | intracellular | 2.7.7.9 | Swit_2861 or MetaCyc_GHZK_2895_MONOMER | -
D-glucuronate aldose-ketose-isomerase | D-glucopyranuronate <-> D-fructuronate | intracellular | 5.3.1.12 | Swit_1887 | -
D-Mannonate:NAD+ 5-oxidoreductase | H(+) + NADH(2-) + D-fructuronate <-> D-mannonate + NAD(+) | intracellular | 1.1.1.57 | Swit_1886 | -
D-mannonate hydro-lyase | H2O + 2-dehydro-3-deoxy-D-gluconate <-> D-mannonate | intracellular | 4.2.1.8 | - | -
UDP-glucose:NAD+ 6-oxidoreductase | H2O + UDP-D-glucose(2-) + 2 NAD(+) <-> 3 H(+) + 2 NADH(2-) + UDP-alpha-D-glucuronate(3-) | intracellular | 1.1.1.22 | Swit_4534 or MetaCyc_GHZK_1218_MONOMER or MetaCyc_GHZK_4584_MONOMER | -
D-Galacturonate aldose-ketose-isomerase | D-Tagaturonate <-> alpha-D-galacturonate | intracellular | 5.3.1.12 | Swit_1887 | -
2,5-dioxopentanoate:NADP+ 5-oxidoreductase | H2O + NADP(+) + 2,5-dioxopentanoate <-> 2 H(+) + 2-oxoglutarate + NADPH | intracellular | 1.2.1.-, 1.2.1.26, 1.2.1.3 | Swit_0703 or Swit_1618 or Swit_1723 or Swit_3017 | -
D-altronate hydro-lyase (2-dehydro-3-deoxy-D-gluconate-forming) | H2O + 2-dehydro-3-deoxy-D-gluconate <-> D-altronate | intracellular | 4.2.1.7 | - | -

Subsystem: Pentose and glucuronate interconversions